Ruminococcus torques ATCC 27756 (cgj-tang/MAMBO_MCMC_run): Vitamins and Cofactor Biosynthesis
Organism: [Ruminococcus] torques ATCC 27756
8 reactions and 6 genes.
The model file names no subsystems; reactions are grouped by the subsystem or pathway that their identifiers have in BiGG, VMH, KEGG or MetaCyc, so a group may be only a fragment of its pathway.

1. adenosylcobinamide-phosphate synthase (ADCPS1), EC 6.3.1.10
   adenosyl-cobyric acid + 1-Aminopropan-2-ol + ATP => Adenosyl cobinamide + ADP + H+ + phosphate  (cytosol)
   Genes: 0000000.0.peg.544 [g37]

2. adenosylcobinamide-phosphate synthase (ADCPS2), EC 6.3.1.10
   adenosyl-cobyric acid + D-1-Aminopropan-2-ol O-phosphate + ATP => Adenosyl cobinamide phosphate + ADP + H+ + phosphate  (cytosol)
   Genes: 0000000.0.peg.544 [g37]

3. precorrin-4 C11-methyltransferase (CPC4MT), EC 2.1.1.133
   S-Adenosyl-L-methionine + cobalt-precorrin 4 => S-Adenosyl-L-homocysteine + cobalt-precorrin 5 + H+  (cytosol)
   Genes: 0000000.0.peg.538 [g126]

4. precorrin-5 C1-methyltransferase (CPC5MT), EC 2.1.1.-
   S-Adenosyl-L-methionine + cobalt-precorrin 5 + H2O => acetaldehyde + S-Adenosyl-L-homocysteine + cobalt-precorrin 6 + H+  (cytosol)
   Genes: 0000000.0.peg.536 [g127]

5. precorrin-6Y C5,15-methyltransferase (decarboxylating) (CPC6MT), EC 2.1.1.132
   2 S-Adenosyl-L-methionine + cobalt-dihydro-precorrin 6 => 2 S-Adenosyl-L-homocysteine + CO2 + cobalt-precorrin 8 + H+  (cytosol)
   Genes: 411460.6.peg.10 [g128]

6. precorrin-8X methylmutase (CPC8MM), EC 5.4.1.2
   cobalt-precorrin 8 <=> Cobyrinate  (cytosol)
   Genes: 0000000.0.peg.558 [g130]

7. Cob(II)yrinate a,c-diamide synthase (glutamine-hydrolysing) (CYRDAS), EC 6.3.1.-
   2 ATP + Cobyrinate + 2 L-glutamine + H2O => 2 ADP + Cob(II)yrinate a,c diamide + 2 L-glutamate(1-) + H+ + Diphosphate  (cytosol)
   Genes: 411460.6.peg.558 [g135]

8. cob(II)yrinic acid a,c-diamide reductase (CYRDAR), EC 1.16.8.1
   2 Cob(II)yrinate a,c diamide + NADH => 2 Cob(I)yrinate a,c diamide + H+ + NAD+  (cytosol)

Genes: 0000000.0.peg.544, 0000000.0.peg.538, 0000000.0.peg.536, 411460.6.peg.10, 0000000.0.peg.558, 411460.6.peg.558